Fatty acid biosynthesis in Fusobacterium polymorphum
Subsystem of 76857.9 (emmamglass/Bacterial_Pathogens_GENRE_Database), a genome-scale metabolic model of Fusobacterium polymorphum. It holds 35 reactions and 13 genes.
The model file names no subsystems; reactions are grouped by the subsystem or pathway that their identifiers have in BiGG, VMH, KEGG or MetaCyc, so a group may be only a fragment of its pathway.
The model names genes by KEGG entries, such as fnc:HMPREF0946_01976. These are probably homologs, not this organism's own genes.

1. ACCOACr (rxn38011_c), EC 6.4.1.2
   H2CO3 + ATP + Acetyl-CoA → ADP + Phosphate + H+ + Malonyl-CoA  (cytosol)
   Genes: fnc:HMPREF0946_01976 or fnt:HMPREF0405_01872

2. FabD (rxn30156_c), EC 2.3.1.39, 2.3.1.85, 2.3.1.86
   Malonyl-CoA + ACP + H+ ⇌ Malonyl-acyl-carrierprotein- + CoA  (cytosol)
   Genes: fhw:RN87_11460

3. 3-oxo-hexanoyl-[acyl-carrier protein] synthase (rxn38482_c), EC 2.3.1.179, 2.3.1.180, 2.3.1.41
   Butyryl-ACP + Malonyl-acyl-carrierprotein- ⇌ 3-Oxohexanoyl-[acp] + CO2 + ACP  (cytosol)
   Genes: fnu:FN0151

4. 3-Hydroxyhexanoyl-[Acyl-Carrier Protein] Reductase (rxn38484_c), EC 1.1.1.100, 2.3.1.85, 2.3.1.86
   D-3-Hydroxyhexanoyl-[acp] + NADP ⇌ NADPH + 3-Oxohexanoyl-[acp]  (cytosol)
   Genes: cyp:PCC8801_2383 or fhw:RN87_05490 or asac:ATHSA_1478

5. 3-oxoacyl-[acyl-carrier-protein] synthase (rxn31276_c), EC 2.3.1.179, 2.3.1.180, 2.3.1.41
   Myristoyl-ACP + Malonyl-acyl-carrierprotein- ⇌ 3-oxohexadecanoyl-acp + CO2 + ACP  (cytosol)
   Genes: fnu:FN0151

6. (3R)-3-Hydroxypalmitoyl-[acyl-carrier-protein]:NADP+ oxidoreductase (rxn31257_c), EC 1.1.1.100, 2.3.1.85, 2.3.1.86
   R-3-hydroxypalmitoyl-acyl-carrierprotein- + NADP + 2 H+ ⇌ NADPH + 3-oxohexadecanoyl-acp  (cytosol)
   Genes: cyp:PCC8801_2383 or fhw:RN87_05490 or asac:ATHSA_1478

7. 3-oxo-decanoyl-[acyl-carrier protein] synthase (rxn38486_c), EC 2.3.1.179, 2.3.1.180, 2.3.1.41
   Octanoyl-ACP + Malonyl-acyl-carrierprotein- ⇌ 3-oxodecanoyl-acp + CO2 + ACP  (cytosol)
   Genes: fnu:FN0151

8. (3R)-3-Hydroxydecanoyl-[acyl-carrier-protein]:NADP+ oxidoreductase (rxn31255_c), EC 1.1.1.100, 2.3.1.85, 2.3.1.86
   (R)-3-Hydroxydecanoyl-[acyl-carrier protein] + NADP ⇌ NADPH + H+ + 3-oxodecanoyl-acp  (cytosol)
   Genes: cyp:PCC8801_2383 or fhw:RN87_05490 or asac:ATHSA_1478

9. Beta-Ketoacyl-Acp Synthetase (rxn38490_c), EC 2.3.1.179, 2.3.1.180, 2.3.1.41
   Dodecanoyl-ACP + Malonyl-acyl-carrierprotein- ⇌ 3-oxotetradecanoyl-acp + CO2 + ACP  (cytosol)
   Genes: fnu:FN0151

10. 3-Oxo-Meristoyl-[Acyl-Carrier Protein] Reductase (rxn38492_c), EC 1.1.1.100, 2.3.1.85, 2.3.1.86
   NADP + HMA ⇌ NADPH + 3-oxotetradecanoyl-acp  (cytosol)
   Genes: cyp:PCC8801_2383 or fhw:RN87_05490 or asac:ATHSA_1478

11. 3-oxo-octanoyl-[acyl-carrier protein] synthase (rxn38485_c), EC 2.3.1.179, 2.3.1.180, 2.3.1.41
   Hexanoyl-ACP + H+ + Malonyl-acyl-carrierprotein- ⇌ 3-oxooctanoyl-acp + CO2 + ACP  (cytosol)
   Genes: fnu:FN0151

12. (3R)-3-Hydroxyoctanoyl-[acyl-carrier-protein]:NADP+ oxidoreductase (rxn31256_c), EC 1.1.1.100, 2.3.1.85, 2.3.1.86
   (R)-3-Hydroxyoctanoyl-[acyl-carrier protein] + NADP ⇌ NADPH + H+ + 3-oxooctanoyl-acp  (cytosol)
   Genes: cyp:PCC8801_2383 or fhw:RN87_05490 or asac:ATHSA_1478

13. Acetoacetyl-[Acyl-Carrier Protein] Synthase (rxn37965_c), EC 2.3.1.179, 2.3.1.180, 2.3.1.41
   Acetyl-ACP + Malonyl-acyl-carrierprotein- ⇌ Acetoacetyl-ACP + CO2 + ACP  (cytosol)
   Genes: fnu:FN0151

14. (3R)-3-Hydroxybutanoyl-[acyl-carrier protein]:NADP+ oxidoreductase (rxn31254_c), EC 1.1.1.100, 2.3.1.85, 2.3.1.86
   (R)-3-Hydroxybutanoyl-[acyl-carrier protein] + NADP ⇌ NADPH + Acetoacetyl-ACP  (cytosol)
   Genes: cyp:PCC8801_2383 or fhw:RN87_05490 or asac:ATHSA_1478

15. 3-oxo-dodecanoyl-[acyl-carrier protein] synthase (rxn38487_c), EC 2.3.1.179, 2.3.1.180, 2.3.1.41
   Decanoyl-ACP + Malonyl-acyl-carrierprotein- ⇌ 3-oxododecanoyl-acp + CO2 + ACP  (cytosol)
   Genes: fnu:FN0151

16. 3-Oxo-Dodecanoyl-[Acyl-Carrier Protein] Reductase (rxn38489_c), EC 1.1.1.100, 2.3.1.85, 2.3.1.86
   D-3-Hydroxydodecanoyl-[acp] + NADP ⇌ NADPH + 3-oxododecanoyl-acp  (cytosol)
   Genes: cyp:PCC8801_2383 or fhw:RN87_05490 or asac:ATHSA_1478

17. 3-Oxoacyl-[Acyl-Carrier-Protein] Synthase Homolog (rxn30096_c), EC 2.3.1.-, 2.3.1.179, 2.3.1.41
   hexadecanoyl-acp + H+ + Malonyl-acyl-carrierprotein- ⇌ 3-Oxostearoyl-[acp] + CO2 + ACP  (cytosol)
   Genes: fnu:FN0151

18. 3-oxoacyl-[acyl-carrier-protein] reductase (rxn30175_c), EC 1.1.1.100
   NADPH + H+ + 3-Oxostearoyl-[acp] ⇌ 3-Hydroxystearoyl-[acp] + NADP  (cytosol)
   Genes: cyp:PCC8801_2383 or fhw:RN87_05490 or asac:ATHSA_1478

19. 3-Hydroxyacyl-Thioester Dehydratase (rxn30140_c), EC 4.2.1.-
   3-Hydroxystearoyl-[acp] ⇌ H2O + (2E)-Octadecenoyl-[acp]  (cytosol)
   Genes: fhw:RN87_05970

20. Trans-Octadec-2-Enoyl-[Acyl-Carrier-Protein] Reductase (rxn25720_c), EC 1.3.1.-, 1.3.1.9
   Stearoyl-[acyl-carrier protein] + NAD ⇌ (2E)-Octadecenoyl-[acp] + NADH + H+  (cytosol)
   Genes: fhw:RN87_11305

21. 2enoyl-acp reductase (c4:0) (rxn31253_c), EC 1.3.1.9, 2.3.1.86
   NAD + Butyryl-ACP ⇌ But-2-enoyl-[acyl-carrier protein] + NADH + 2 H+  (cytosol)
   Genes: fhw:RN87_11305

22. Crotonoyl-[Acyl-Carrier-Protein] Hydratase (rxn31321_c), EC 4.2.1.58
   (R)-3-Hydroxybutanoyl-[acyl-carrier protein] ⇌ H2O + But-2-enoyl-[acyl-carrier protein]  (cytosol)
   Genes: fhw:RN87_05970

23. C-acyltransferase(decarboxylating, oxoacyl- and enoyl-reducing) (rxn31275_c), EC 1.3.1.9, 2.3.1.86
   NAD + Myristoyl-ACP ⇌ (2E)-Tetradecenoyl-[acp] + NADH + 2 H+  (cytosol)
   Genes: fhw:RN87_11305

24. Fatty-Acid Synthase (rxn31326_c), EC 2.3.1.85, 2.3.1.86, 4.2.1.59
   HMA ⇌ H2O + (2E)-Tetradecenoyl-[acp]  (cytosol)
   Genes: fhw:RN87_05970

25. Trans Dodec-2-Enoyl-[Acp] Reductase (rxn25749_c), EC 1.3.1.9, 2.3.1.86
   NAD + Dodecanoyl-ACP ⇌ (2E)-Dodecenoyl-[acp] + NADH + 2 H+  (cytosol)
   Genes: fhw:RN87_11305

26. Fatty-Acid Synthase (rxn31325_c), EC 2.3.1.85, 2.3.1.86, 4.2.1.58
   D-3-Hydroxydodecanoyl-[acp] ⇌ H2O + (2E)-Dodecenoyl-[acp]  (cytosol)
   Genes: fhw:RN87_05970

27. 2enoyl-acp reductase (c16:0) (rxn31277_c), EC 1.3.1.9, 2.3.1.86
   NAD + hexadecanoyl-acp ⇌ (2E)-Hexadecenoyl-[acp] + NADH + H+  (cytosol)
   Genes: fhw:RN87_11305

28. Fatty-Acid Synthase (rxn31327_c), EC 2.3.1.85, 2.3.1.86, 4.2.1.61
   2 H+ + R-3-hydroxypalmitoyl-acyl-carrierprotein- ⇌ H2O + (2E)-Hexadecenoyl-[acp]  (cytosol)
   Genes: fhw:RN87_05970

29. Trans Oct-2-Enoyl-[Acp] Reductase (rxn25746_c), EC 1.3.1.9, 2.3.1.86
   NAD + Octanoyl-ACP ⇌ (2E)-Octenoyl-[acp] + NADH + H+  (cytosol)
   Genes: fhw:RN87_11305

30. Fatty-Acid Synthase (rxn31323_c), EC 2.3.1.85, 2.3.1.86, 4.2.1.58
   (R)-3-Hydroxyoctanoyl-[acyl-carrier protein] ⇌ H2O + (2E)-Octenoyl-[acp]  (cytosol)
   Genes: fhw:RN87_05970

31. 2enoyl-acp reductase (c10:0) (rxn31272_c), EC 1.3.1.9, 2.3.1.86
   NAD + Decanoyl-ACP ⇌ (2E)-Decenoyl-[acp] + NADH + 2 H+  (cytosol)
   Genes: fhw:RN87_11305

32. Fatty-Acid Synthase (rxn31324_c), EC 2.3.1.85, 2.3.1.86, 4.2.1.58
   (R)-3-Hydroxydecanoyl-[acyl-carrier protein] ⇌ H2O + H+ + (2E)-Decenoyl-[acp]  (cytosol)
   Genes: fhw:RN87_05970

33. Trans Hex-2-Enoyl-[Acp]-Reductase (rxn25745_c), EC 1.3.1.9, 2.3.1.86
   NAD + Hexanoyl-ACP ⇌ (2E)-Hexenoyl-[acp] + NADH + H+  (cytosol)
   Genes: fhw:RN87_11305

34. Fatty-Acid Synthase (rxn31322_c), EC 2.3.1.85, 2.3.1.86, 4.2.1.58
   D-3-Hydroxyhexanoyl-[acp] ⇌ H2O + (2E)-Hexenoyl-[acp]  (cytosol)
   Genes: fhw:RN87_05970

35. Acyl-Coenzyme A Ligase (rxn37337_c), EC 6.2.1.3
   Palmitate + ATP + CoA → Palmitoyl-CoA + PPi + AMP + H+  (cytosol)
   Genes: bgm:CAL15_20670 or fnt:HMPREF0405_00905 or eyy:EGYY_03190 or fnt:HMPREF0405_00670